Starch and sucrose metabolism in Staphylococcus aureus subsp aureus JH9
Subsystem of AGORA2 Staphylococcus aureus subsp aureus JH9, a genome-scale metabolic model of Staphylococcus aureus subsp aureus JH9, version 2.01. It holds 5 reactions and 3 genes.

1. beta-fructofuranosidase (FFSD), EC 3.2.1.26
   H2O + Sucrose 6-phosphate → D-Fructose + D-Glucose 6-phosphate  (cytosol)

2. Alpha-Glucosidase (MALT), EC 3.2.1.20
   H2O + Maltose → 2 D-glucose  (cytosol)
   Genes: SAURJH9_RS08350

3. maltose-6-phosphate hydrolase (MALT6PH), EC 3.2.1.122
   H2O + Maltose 6-phosphate → D-Glucose 6-phosphate + D-glucose  (cytosol)

4. maltose O-acetyltransferase (MALTATr), EC 2.3.1.79
   Acetyl-CoA + Maltose ⇌ Acetyl-maltose + CoA  (cytosol)
   Genes: SAURJH9_RS14035

5. trehalose-6-phosphate hydrolase (TRE6PH), EC 3.2.1.93
   H2O + alpha,alpha-Trehalose 6-phosphate → D-Glucose 6-phosphate + D-glucose  (cytosol)
   Genes: SAURJH9_RS02595

Genes: SAURJH9_RS08350, SAURJH9_RS14035, SAURJH9_RS02595